One subsystem of AGORA2 Kluyvera cryocrescens L2, a genome-scale metabolic model of Kluyvera cryocrescens L2, version 2.01: 3 reactions and 4 genes.
Reactions are grouped by the subsystem they have in other AGORA2 strains.

1. Superoxide Dismutase, EC 1.15.1.1
   2 H+ + 2 superoxide => Hydrogen peroxide + O2  (cytoplasm)
   Genes: KP80_RS13710 or KP80_RS00130

2. hydrogen peroxide reductase (thioredoxin), EC 1.11.1.7
   Hydrogen peroxide + Reduced thioredoxin => 2 H2O + Oxidized thioredoxin  (cytoplasm)
   Genes: KP80_RS20700

3. Hydrogen-Peroxide:Hydrogen-Peroxide Oxidoreductase Ec:1.11.1.6
   2 Hydrogen peroxide => 2 H2O + O2  (cytoplasm)
   Genes: KP80_RS13850

Genes: KP80_RS13710, KP80_RS00130, KP80_RS20700, KP80_RS13850

Subsystem: ROS detoxification